A KEGG organism pathway
Organism: Rahnella aceris ZF458 (Prokaryotes > Bacteria > Enterobacteria > Rahnella)
Derived from the reference map by orthology, which does not show that the pathway is active here.

Reactions:
* Phenylpyruvate <=> L-Phenylalanine. L-Phenylalanine + 2-Oxoglutarate <=> Phenylpyruvate + L-Glutamate (R00694, EC 2.6.1.1, 2.6.1.57, 2.6.1.9). Catalysed by aspartate aminotransferase: JHW33_02515, JHW33_07365; aspartate aminotransferase: JHW33_01885; histidinol-phosphate aminotransferase: hisC (JHW33_03100), hisC (JHW33_05995); aromatic-amino-acid transaminase: JHW33_14735.
* D-Phenylalanine => Phenylpyruvate. D-Phenylalanine + H2O + Quinone <=> Phenylpyruvate + Ammonia + Hydroquinone (R01374, EC 1.4.5.1). Catalysed by D-amino-acid dehydrogenase: JHW33_06650.
* D-Phenylalanine <=> Phenylpyruvate. D-Phenylalanine + 2-Oxoglutarate <=> Phenylpyruvate + D-Glutamate (R01582, EC 2.6.1.21). Catalysed by D-alanine transaminase: JHW33_04790.
* L-Phenylalanine => N-Acetyl-L-phenylalanine. Acetyl-CoA + L-Phenylalanine <=> CoA + N-Acetyl-L-phenylalanine (R00693, EC 2.3.1.53). Catalysed by L-phenylalanine/L-methionine N-acetyltransferase: JHW33_17550.
* L-Phenylalanine => 2-Phenylacetamide. L-Phenylalanine + Oxygen <=> 2-Phenylacetamide + CO2 (R00698, EC 1.11.1.21). Catalysed by catalase-peroxidase: katG (JHW33_03655).

The pathway described above: Phenylalanine metabolism - Rahnella aceris ZF458
KEGG pathway race00360
Class: Metabolism > Amino acid metabolism
